A KEGG organism pathway
Organism: Caballeronia sp. NK8 (Prokaryotes > Bacteria > Betaproteobacteria > Caballeronia)
Projected from a reference pathway through KEGG orthologs, so not all of it need apply to this organism.

[Reactions]
  Trinitrotoluene => 4-Hydroxylamino-2,6-dinitrotoluene. Trinitrotoluene + 2 NADPH + 2 H+ <=> 4-Hydroxylamino-2,6-dinitrotoluene + 2 NADP+ + H2O (R08014, EC 1.-.-.-). Catalysed by N-ethylmaleimide reductase: NK8_28390, NK8_72870.
  Trinitrotoluene => 4-Hydroxylamino-2,6-dinitrotoluene. Trinitrotoluene + 2 NADH + 2 H+ <=> 4-Hydroxylamino-2,6-dinitrotoluene + 2 NAD+ + H2O (R08017, EC 1.-.-.-). Catalysed by N-ethylmaleimide reductase: NK8_28390, NK8_72870.
  Trinitrotoluene => 2-Hydroxylamino-4,6-dinitrotoluene. Trinitrotoluene + 2 NADH + 2 H+ <=> 2-Hydroxylamino-4,6-dinitrotoluene + 2 NAD+ + H2O (R08042, EC 1.-.-.-). Catalysed by N-ethylmaleimide reductase: NK8_28390, NK8_72870.
  2,4-Dinitrotoluene => 4-Methyl-5-nitrocatechol. 2,4-Dinitrotoluene + NADH + Oxygen + H+ <=> 4-Methyl-5-nitrocatechol + NAD+ + Nitrite (R09233, EC 1.14.12.24). Catalysed by naphthalene 1,2-dioxygenase ferredoxin reductase component: NK8_60790.

The pathway described above: Nitrotoluene degradation - Caballeronia sp. NK8
KEGG pathway cabk00633
Class: Metabolism > Xenobiotics biodegradation and metabolism
